Cardiolipin Biosynthesis CL(12:0/16:1(9Z)/18:1(9Z)/24:1(11Z)) (SMP0006683, PW007481)

Organism: Saccharomyces cerevisiae
Category: Metabolite Pathway / Metabolic

Description:
The biosynthesis of cardiolipin (CL) begins in the endoplasmic reticulum. Glycerone phosphate interacts with an NADPH resulting in the release of NADP and glycerol 3-phosphate. Glycerol 3-phosphate reacts with glycerol-3-phosphate O-acyltransferase resulting in the release of 1-acyl-sn-glycerol 3-phosphate (lysophosphatidic acid or LysoPA). The resulting compound reacts with an acyl-CoA via lysophosphatidate acyltransferase, resulting in the release of a phosphatidic acid (PA or 1,2-diacyl-sn-glycerol 3-phosphate). Phosphatidic acid is transported to the mitochondrial outer membrane. Once in, it gets transported into the mitochondrial inner membrane. The phosphatidic acid reacts with cytidine triphosphate through a phosphatidate cytidyltransferase resulting in the release of a CDP-diacylglycerol (CDP-DG). The resulting compound reacts with a glycerol 3-phosphate through a CDP-diacylglycerol-glycerol-3-phosphate 3-phosphatidyltransferase resulting in the release of cytidine monophosphate and phosphatidylglycerophosphate (PGP). PGP reacts with phosphatidylglycerophosphatase GEP4 resulting in the release of phosphatidylglycerol (PG). PG reacts with a CDP-DG through a cardiolipin synthase resulting in the release of CL and cytidine monophosphate. Cardiolipin remodelling begins with the removal of an acyl chain to form 1-monolysocardiolipin (1-MLCL) via the lipase Cld1p. This is followed by the enzyme Taz1p transferring an acyl chain from a phospholipid (e.g. phosphatidylcholine) to reform cardiolipin.

Reactions and transport:
1. Hydrogen Ion + Glycerone phosphate + NADPH => NADP + Glycerol 3-phosphate
2. (2E)-Hexadecenoyl-CoA + Glycerol 3-phosphate => Coenzyme A + 1-palmitoylglycerol 3-phosphate; catalyst: Glycerol-3-phosphate O-acyltransferase (GPT2, SCT1)
3. Palmityl-CoA + 1-palmitoylglycerol 3-phosphate => Coenzyme A + PA(12:0/16:1(9Z)); catalyst: oleoyl-CoA: lysophosphatidate acyltransferase (LOA1, ALE1, TGL4, SLC1, TGL5)
4. Transport: PA(12:0/16:1(9Z)) [Endoplasmic Reticulum] => PA(12:0/16:1(9Z)) [Mitochondrial Outer Membrane]; transporter: ERMES COMPLEX (MMM1, MDM12, MDM10, MDM34)
5. Transport: PA(12:0/16:1(9Z)) [Mitochondrial Outer Membrane] => PA(12:0/16:1(9Z)) [Inner Membrane]; transporter: Ups1/Mdm35p heterodimer (UPS1, MDM35)
6. PA(12:0/16:1(9Z)) + Cytidine triphosphate + Hydrogen Ion => CDP-DG(12:0/16:1(9Z)) + Pyrophosphate; catalyst: Phosphatidate cytidylyltransferase (CDS1, TAM41); EC 2.7.7.41
7. CDP-DG(12:0/16:1(9Z)) + Glycerol 3-phosphate => Cytidine monophosphate + PGP(16:0/16:0) + Hydrogen Ion; catalyst: CDP-diacylglycerol--glycerol-3-phosphate 3-phosphatidyltransferase (PGS1); EC 2.7.8.5
8. Water + PGP(16:0/16:0) => PG(16:0/16:0) + Phosphate; catalyst: Phosphatidylglycerophosphatase GEP4, mitochondrial (GEP4); EC 3.1.3.27
9. PG(16:0/16:0) + CDP-DG(18:1(9Z)/24:1(11Z)) => Cytidine monophosphate + Hydrogen Ion + CL(12:0/16:1(9Z)/18:1(9Z)/24:1(11Z)); catalyst: Cardiolipin synthase (CMP-forming) (CRD1); EC 2.7.8.41
10. CL(12:0/16:1(9Z)/18:1(9Z)/24:1(11Z)) => CL(12:0/16:1(9Z)/18:1(9Z)/24:1(11Z)) (the change is not specified)
11. CL(12:0/16:1(9Z)/18:1(9Z)/24:1(11Z)) => 1-MLCL(0:0/12:0/16:1(9Z)/18:1(9Z)); catalyst: lipase Cldp1 (CENPK1137D_3078)
12. 1-MLCL(0:0/12:0/16:1(9Z)/18:1(9Z)) => 2-MLCL(12:0/16:1(9Z)/18:1(9Z)/0:0)
13. 2-MLCL(12:0/16:1(9Z)/18:1(9Z)/0:0) => 2-MLCL(12:0/16:1(9Z)/18:1(9Z)/0:0) (the change is not specified)
14. 2-MLCL(12:0/16:1(9Z)/18:1(9Z)/0:0) => CL(12:0/16:1(9Z)/18:1(9Z)/24:1(11Z)); catalyst: transacylase Taz1p (CENPK1137D_1833)

Proteins:
Glycerol-3-phosphate O-acyltransferase 2 (GPT2, P36148); Glycerol-3-phosphate O-acyltransferase 1 (SCT1, P32784); acyl-CoA:lyso-phospholipid acyltransferase (ALE1, Q08548); Probable 1-acyl-sn-glycerol-3-phosphate acyltransferase (SLC1, P33333); Lipase 4 (TGL4, P36165); Lysophosphatidic acid:oleoyl-CoA acyltransferase 1 (LOA1, Q06508); Lipase 5 (TGL5, Q12043); CDP-diacylglycerol--glycerol-3-phosphate 3-phosphatidyltransferase (PGS1, P25578); Phosphatidate cytidylyltransferase, mitochondrial (TAM41, P53230); Phosphatidylglycerophosphatase GEP4, mitochondrial (GEP4, P38812); Protein UPS1, mitochondrial (UPS1, Q05776); Mitochondrial distribution and morphology protein 34 (MDM34, P53083); Phosphatidate cytidylyltransferase (CDS1, P38221); Mitochondrial distribution and morphology protein 35 (MDM35, O60200); Maintenance of mitochondrial morphology protein 1 (MMM1, P41800); Mitochondrial distribution and morphology protein 10 (MDM10, P18409); Mitochondrial distribution and morphology protein 12 (MDM12, Q92328); Cardiolipin synthase (CMP-forming) (CRD1, Q07560); lipase Cldp1 (CENPK1137D_3078, N1P9W4); transacylase Taz1p (CENPK1137D_1833, N1NWI7)

Metabolites:
(2E)-Hexadecenoyl-CoA; 1-MLCL(0:0/12:0/16:1(9Z)/18:1(9Z)); 1-palmitoylglycerol 3-phosphate; 2-MLCL(12:0/16:1(9Z)/18:1(9Z)/0:0); CDP-DG(12:0/16:1(9Z)); CDP-DG(18:1(9Z)/24:1(11Z)); CL(12:0/16:1(9Z)/18:1(9Z)/24:1(11Z)); Coenzyme A; Cytidine monophosphate; Cytidine triphosphate; Glycerol 3-phosphate; Glycerone phosphate; Hydrogen Ion; NADP; NADPH; PA(12:0/16:1(9Z)); PG(16:0/16:0); PGP(16:0/16:0); Palmityl-CoA; Phosphate; Pyrophosphate; Water

References:
PMID 8196651, PMID 7961476, PMID 15210723, PMID 7476212, PMID 8789261, PMID 9169874, PMID 11544256, PMID 8196765, PMID 24374639, PMID 7608137, PMID 1332308, PMID 8972579, PMID 8203164